Alanine and Aspartate Metabolism in Bacillus subtilis subsp. subtilis str. 168
Subsystem of poh1_transposed_filled_constrained (YahyaFarooqi/AntiGEM), a genome-scale metabolic model of Bacillus subtilis subsp. subtilis str. 168. It holds 4 reactions and 6 genes.
The model file names no subsystems; reactions are grouped by the subsystem or pathway that their identifiers have in BiGG, VMH, KEGG or MetaCyc, so a group may be only a fragment of its pathway.

- L-Alanine <-> D-Alanine in the cytosol. Alanine racemase (EC 5.1.1.1), encoded by alrA [BSU04640]. Rhea 20252, 20251; KEGG R00401; MetaNetX MNXR95693.
- 2-Oxoglutarate + L-Alanine <-> L-Glutamate + Pyruvate in the cytosol. L-alanine transaminase (EC 2.6.1.2), encoded by yugH [BSU31400]. Rhea 19453, 19455; KEGG R00258; MetaNetX MNXR95698.
- 2-Oxoglutarate + L-Aspartate <-> L-Glutamate + Oxaloacetate in the cytosol. Aspartate transaminase (EC 2.6.1.1), encoded by aspB [BSU22370]. Rhea 21824, 21827; KEGG R00355; MetaNetX MNXR96079.
- L-Aspartate + ATP + L-Glutamine + H2O -> AMP + L-Asparagine + L-Glutamate + H+ + Diphosphate in the cytosol. Asparagine synthase (glutamine-hydrolysing) (EC 6.3.5.4), encoded by asnB [BSU30540] or asnO [BSU10790] or asnH [BSU39920]. Rhea 12231, 12229; KEGG R00578; MetaNetX MNXR96059.